AGORA2 Salmonella enterica subsp enterica serovar Typhimurium str STm4: Nucleotide sugar metabolism
Organism: Salmonella enterica subsp enterica serovar Typhimurium str STm4
6 reactions and 15 genes.

1. GTP:alpha-D-glucose-1-phosphate guanylyltransferase
   D-Glucose 1-phosphate + GTP + H+ → GDP-glucose + Diphosphate  (cytosol)
   Genes: WP_000011576.1 or B574_RS47820

2. CDP-3,6-dideoxy-D-glucose 2-epimerase
   CDP-3,6-dideoxy-D-glucose ⇌ CDP-3,6-dideoxy-D-mannose  (cytosol)
   Genes: B574_RS47505 or WP_000866685.1

3. ADP:glucose-1-phosphate adenylyltransferase
   ADP + D-Glucose 1-phosphate + H+ ⇌ ADP alpha-D-glucoside(2-) + phosphate  (cytosol)
   Genes: WP_001092263.1

4. Glucose-1-Phosphate Thymidylyltransferase, EC 2.7.7.24
   dTTP + D-Glucose 1-phosphate + H+ → dTDP-glucose(2-) + Diphosphate  (cytosol)
   Genes: WP_000857529.1 or WP_000676080.1 or B574_RS45415 or B574_RS47490

5. DTDPglucose 4, 6-Dehydratase, EC 4.2.1.46
   dTDP-glucose(2-) → dTDP-4-dehydro-6-deoxy-alpha-D-glucose(2-) + H2O  (cytosol)
   Genes: WP_000822145.1 or WP_000697840.1 or B574_RS45425 or B574_RS47495

6. ATP:D-ribose-5-phosphate 1-phosphotransferase
   ATP + alpha-D-Ribose 5-phosphate ⇌ ADP + H+ + D-Ribose 1,5-bisphosphate  (cytosol)
   Genes: B574_RS42025 or WP_000068097.1